Pathway: Caprolactam degradation - Klebsiella sp. PCX
KEGG pathway klx00930
Organism: Klebsiella sp. PCX (Prokaryotes > Bacteria > Enterobacteria > Klebsiella)
Derived from the reference map by orthology, which does not show that the pathway is active here.
Only part of this genome's gene assignments is listed here.
Class: Metabolism > Xenobiotics biodegradation and metabolism

## Reactions
* 5-Carboxy-2-pentenoyl-CoA => (3S)-3-Hydroxyadipyl-CoA. 5-Carboxy-2-pentenoyl-CoA + H2O <=> (3S)-3-Hydroxyadipyl-CoA (R06942, EC 4.2.1.17). Catalysed by 3-hydroxyacyl-CoA dehydrogenase / enoyl-CoA hydratase / 3-hydroxybutyryl-CoA epimerase: fadJ (GQR96_17605); 3-hydroxyacyl-CoA dehydrogenase / enoyl-CoA hydratase / 3-hydroxybutyryl-CoA epimerase / enoyl-CoA isomerase: fadB (GQR96_00955).
* (3S)-3-Hydroxyadipyl-CoA => 3-Oxoadipyl-CoA. (3S)-3-Hydroxyadipyl-CoA + NAD+ <=> 3-Oxoadipyl-CoA + NADH + H+ (R06941, EC 1.1.1.35). Catalysed by 3-hydroxyacyl-CoA dehydrogenase / enoyl-CoA hydratase / 3-hydroxybutyryl-CoA epimerase: fadJ; 3-hydroxyacyl-CoA dehydrogenase / enoyl-CoA hydratase / 3-hydroxybutyryl-CoA epimerase / enoyl-CoA isomerase: fadB.
